D-Glutamine and D-glutamate metabolism in Rhodothermus marinus SG0.5JP17-172
Subsystem of Path2Models BMID000000140808, a genome-scale metabolic model of Rhodothermus marinus SG0.5JP17-172. It holds 6 reactions and 20 genes.
The model assigns no subsystems; reactions are grouped by the KEGG pathway of their KEGG reaction, so a group may be only a fragment of its pathway. Arrows are two-way because the pipeline did not curate directions.

- H(+) + ADP + phosphate + UDP-N-acetylmuramoyl-L-alanyl-D-glutamate(4-) ⇌ UDP-N-acetylmuramoyl-L-alaninate(3-) + ATP + D-glutamate in the intracellular. UDP-N-acetylmuramoyl-L-alanine:D-glutamate ligase(ADP-forming) (EC 6.3.2.9), encoded by Rhom172_2718 or MetaCyc_GJAN_2768_MONOMER.
- L-glutamate ⇌ D-glutamate in the intracellular. glutamate racemase (EC 5.1.1.3), no gene assigned.
- H(+) + UDP-N-acetylmuramoyl-L-alaninate(3-) + ADP + phosphate ⇌ ATP + L-alanine zwitterion + UDP-N-acetyl-alpha-D-muramate in the intracellular. UDP-N-acetylmuramate:L-alanine ligase (ADP-forming) (EC 6.3.2.8), encoded by Rhom172_2715 or MetaCyc_GJAN_2095_MONOMER or MetaCyc_GJAN_2765_MONOMER.
- H2O + L-glutamine zwitterion ⇌ NH4(+) + L-glutamate in the intracellular. L-Glutamine amidohydrolase (EC 1.4.1.13, 1.4.7.1, 3.5.1.2, 3.5.1.38, 4.3.3.6, 6.3.5.4, 6.3.5.5), encoded by Rhom172_0725 or Rhom172_1501 or MetaCyc_GJAN_817_MONOMER or MetaCyc_GJAN_1938_MONOMER or MetaCyc_GJAN_2270_MONOMER or MetaCyc_GJAN_885_MONOMER or MetaCyc_GJAN_1337_MONOMER or MetaCyc_GJAN_1338_MONOMER or MetaCyc_GJAN_2431_MONOMER or MetaCyc_GJAN_2647_MONOMER.
- H2O + NAD(+) + L-glutamate ⇌ H(+) + NADH(2-) + NH4(+) + 2-oxoglutarate in the intracellular. L-glutamate:NAD+ oxidoreductase (deaminating) (EC 1.4.1.2, 1.4.1.3, 1.4.1.4), encoded by Rhom172_0743 or Rhom172_0240 or Rhom172_1305 or Rhom172_2598.
- H2O + NADP(+) + L-glutamate ⇌ H(+) + NH4(+) + 2-oxoglutarate + NADPH in the intracellular. L-Glutamate:NADP+ oxidoreductase (deaminating) (EC 1.4.1.13, 1.4.1.2, 1.4.1.3, 1.4.1.4), encoded by Rhom172_0743 or Rhom172_0240 or Rhom172_1305 or Rhom172_2598 or MetaCyc_GJAN_1338_MONOMER or MetaCyc_GJAN_2647_MONOMER or MetaCyc_GJAN_762_MONOMER.

Genes: Rhom172_0743, Rhom172_0240, Rhom172_1305, Rhom172_2598, MetaCyc_GJAN_1338_MONOMER, MetaCyc_GJAN_2647_MONOMER, MetaCyc_GJAN_762_MONOMER, Rhom172_2715, MetaCyc_GJAN_2095_MONOMER, MetaCyc_GJAN_2765_MONOMER, Rhom172_2718, MetaCyc_GJAN_2768_MONOMER, Rhom172_0725, Rhom172_1501, MetaCyc_GJAN_817_MONOMER, MetaCyc_GJAN_1938_MONOMER, MetaCyc_GJAN_2270_MONOMER, MetaCyc_GJAN_885_MONOMER, MetaCyc_GJAN_1337_MONOMER, MetaCyc_GJAN_2431_MONOMER